A KEGG organism pathway
Organism: Vibrio cholerae O1 MJ-1236 (Prokaryotes > Bacteria > other Gammaproteobacteria > Vibrio)
The steps and any description are KEGG's general ones. This genome's genes are matched to them by orthology.

[Genes]
  VCD_001938: single-stranded-DNA-specific exonuclease RecJ [K07462; EC 3.1.-.-]
  VCD_001226: single-stranded DNA-binding protein [K03111]
  VCD_003686: single-stranded DNA-binding protein [K03111]
  VCD_001482: DNA recombination and repair protein RecF [K03629]
  VCD_001895: DNA recombination and repair protein RecO [K03584]
  VCD_003286: recombination protein RecR [K06187]
  VCD_001062: RecA protein [K03553]
  VCD_001570: DNA polymerase I [K02335; EC 2.7.7.7]
  VCD_002530: holliday junction DNA helicase RuvA [K03550]
  VCD_002531: holliday junction DNA helicase RuvB [K03551; EC 5.6.2.4]
  VCD_002529: crossover junction endodeoxyribonuclease RuvC [K01159; EC 3.1.21.10]
  VCD_001656: ATP-dependent DNA helicase RecG [K03655; EC 5.6.2.4]
  VCD_002024: exodeoxyribonuclease V beta chain [K03582; EC 3.1.11.5]
  VCD_002023: exodeoxyribonuclease V gamma chain [K03583; EC 3.1.11.5]
  VCD_002025: exodeoxyribonuclease V alpha chain [K03581; EC 3.1.11.5]
  VCD_002096: DNA polymerase III alpha subunit [K02337; EC 2.7.7.7]
  VCD_001481: DNA polymerase III beta subunit [K02338; EC 2.7.7.7]
  VCD_003288: DNA polymerase III subunits gamma and tau [K02343; EC 2.7.7.7]
  VCD_003383: DNA polymerase III delta subunit [K02340; EC 2.7.7.7]
  VCD_002352: DNA polymerase III delta prime subunit [K02341; EC 2.7.7.7]
  VCD_001321: DNA polymerase III epsilon subunit [K02342; EC 2.7.7.7]
  VCD_002107: DNA polymerase III epsilon subunit [K02342; EC 2.7.7.7]
  VCD_003060: DNA polymerase III epsilon subunit [K02342; EC 2.7.7.7]
  VCD_003725: DNA polymerase III epsilon subunit-like 3'-5' exonuclease [K02342; EC 2.7.7.7]
  VCD_001855: DNA polymerase III chi subunit [K02339; EC 2.7.7.7]
  VCD_003755: DNA polymerase III psi subunit [K02344; EC 2.7.7.7]
  VCD_001689: helicase PriA essential for oriC/DnaA-independent DNA replication [K04066; EC 5.6.2.4]
  VCD_001257: primosomal replication protein N [K02686]
  VCD_002519: primosomal replication protein N prime prime [K04067]

Name of this pathway: Homologous recombination - Vibrio cholerae O1 MJ-1236
KEGG pathway vcj03440
Class: Genetic Information Processing > Replication and repair
